Extracellular exchange in Escherichia coli (genome 562.58144)
Subsystem of BiGGr 562_58144, a genome-scale metabolic model of Escherichia coli (genome 562.58144). It holds 331 reactions.
The model file names no subsystems; reactions are grouped by the subsystem or pathway that their identifiers have in BiGG, VMH, KEGG or MetaCyc, so a group may be only a fragment of its pathway.

Boundary reactions, extracellular space, both ways: hydrogenphosphate; carbon dioxide; iron(3+); hydron; manganese(2+); iron(2+); D-glucopyranose; zinc(2+); magnesium(2+); cob(I)alamin(1-); calcium(2+); nickel(2+); copper(2+); selenate; cobalt(2+); water; molybdate; sulfate; ammonium; potassium(1+); sodium(1+); chloride; dioxygen; tungstate; selenite(2-).
Boundary reactions, extracellular space, leaves the system: L-methionine; L-methionine (S)-S-oxide; N-acetyl-D-glucosamine; cellobiose; (R)-carnitine; hypoxanthine; L-isoleucine zwitterion; choline; (S)-lactate; L-leucine zwitterion; D-gluconate; nitrate; L-ornithinium(1+); L-glutamine; L-proline; glycerol; D-mannopyranose; adenine; gamma-aminobutyric acid; acetate; 2-oxoglutarate(2-); L-alanine; L-argininium(1+); L-aspartate(1-); pyruvate; succinate(2-); thymidine; D-ribofuranose; L-tyrosine; cytidine; 2'-deoxycytidine; fumarate(2-); D-glucitol; L-glutamate(1-); guanine; biotinate; 1,4-butanediammonium; spermidine(3+); thymine; xanthosine; 1-(5-hydroxy-2-oxo-2,3-dihydroimidazol-4-yl)urea; uracil; L-valine zwitterion; 7H-xanthine; 2'-deoxyguanosine; aldehydo-L-arabinose; beta-D-fructofuranose; alpha-D-galactose; D-xylopyranose; 2'-deoxyuridine; formate; glycine; dihydrogen; L-lysinium(1+); L-serine; thiamine(1+); L-tryptophan zwitterion; 2'-deoxyinosine; FMN; glutathione disulfide(2-); trimethylamine N-oxide; acetaldehyde; melibiose; sucrose; alpha,alpha-trehalose; palmitoleate; (R)-lactate; myristoleate; hydrogen sulfide; glutathionate(1-); meso-2,6-diaminopimelic acid dizwitterion; N-acetyl-beta-neuraminate; adenosine 5'-monophosphate(2-); dihydroxyacetone; alpha-L-fucose; D-Methionine; L-tartrate(2-); taurine; Maltopentaose; D-glyceraldehyde; D-glucopyranuronate; NMN(-); carbamimidic acid; beta-D-fructofuranose 6-phosphate(2-); L-rhamnopyranose; tetradecanoate; glycolate; D-glucopyranose 6-phosphate(2-); 2-dehydro-3-deoxy-D-gluconate; S-methyl-L-methionine; galactarate(2-); L-idonate; 3H-indole; trans-3-coumarate; acetoacetate; N-acetyl-D-mannosamine; aldehydo-D-galacturonate; adenosine; inosine; sn-glycerol 3-phosphate(2-); butyrate; lactose; octadecanoate; nicotinate; 2'-deoxyadenosine; D-serine; alpha-D-glucosamine 6-phosphate(1-); cadaverine(2+); oleate; cyanate; D-galactonate; glycine betaine; sulfite; L-ascorbic acid; beta-alanine; agmatinium(2+); myo-inositol hexakisphosphate(12-); hydrogenphosphite; hexanoate; L-lyxopyranose; N-Acetylmuramate; decanoate; aldehydo-D-allose; octanoate; 4-(trimethylammonio)butanoate; L-xylulose; GDP(3-); GTP(4-); trimethylammonium; D-fructofuranuronate; Maltotriose; cobinamide; Aerobactin; Coprogen; methane; cobamamide; propionate; nitric oxide; Flavin adenine dinucleotide oxidized; methanol; Fe(III)dicitrate; Fe(III)hydroxamate; Ferrichrome; Fe-enterobactin; Generic ferrioxamine-Fe-III; 3'-AMP(2-); guanosine 3'-monophosphate(2-); 3'-UMP(2-); D-glycerate; (enterobacterial common antigen)x4 core oligosaccharide lipid A.
Boundary reactions, extracellular space, leaves the system: (R)-malate(2-); mercury(2+); ferroheme b(2-); methanesulfonate; 2',3'-cyclic AMP(1-); 2',3'-cyclic GMP(1-); 2',3'-cyclic UMP(1-); sulfonatoacetate; butane-1-sulfonate; ethanesulfonate; tyraminium; IMP(2-); Fe(III)hydoxamate, unloaded; 2,3-diaminopropionate; cadmium(2+); enterobactin; Ferrichrome minus Fe(III); L-cysteinylglycine zwitterion; N,N'-diacetylchitobiose; guanosine 5'-monophosphate(2-); hydrogen peroxide; uridine 5'-monophosphate(2-); pyridoxaminium(1+); fructosyllysine(1+); Phosphoethanolamine KDO(2)-lipid (A); Hepta-acylated core oligosaccharide lipid A (E. coli); ethanolaminium(1+); hexadecanoate; D-glucarate(2-); D-alanine; D-mannitol; maltose; (R)-pantothenate; L-asparagine; citrate(3-); (S)-malate(2-); nitrite; 2-ammonio-2-deoxy-D-glucopyranose; myo-inositol; L-phenylalanine zwitterion; L-threonine zwitterion; uridine; dodecanoate; D-ribofuranose 5-phosphate(2-); glycerol 2-phosphate(2-); Hepta-acylated KDO(2)-lipid (A); cytidine 5'-monophosphate(2-); Maltohexaose; cytosine; ethanol; glycerophosphatidylethanolamine; phenylacetaldehyde; L-histidine zwitterion; dimethyl sulfoxide; (S)-propane-1,2-diol; 3-phenylpropionate; N-acetyl-alpha-D-glucosamine 1-phosphate(2-); galactitol; 1-phosphonato-alpha-D-glucuronate(3-); O-phosphonato-L-threonine(2-); formaldehyde; pyridoxine; N-acetyl-alpha-D-galactosamine; sulfur dioxide; dimethyl sulfide; N-acetyl-alpha-D-galactosamine 1-phosphate(2-); hydrogen cyanide; O(4)-phosphonatotyrosine(2-); UDP-N-acetyl-alpha-D-glucosamine(2-); UDP-N-acetyl-alpha-D-galactosamine(2-); UDP-alpha-D-glucose(2-); UDP-alpha-D-galactose(2-); UDP-alpha-D-glucuronate(3-); 1,4-alpha-D-glucan; O-phosphonato-L-serine(2-); 5'-xanthylate(2-); 2'-deoxyadenosine 5'-monophosphate(2-); 2'-deoxyinosine 5'-phosphate(2-); isethionate; arsenite(3-); thiocyanate; Ferric 2,3-dihydroxybenzoylserine; Ferroxamine minus Fe(3); choline alfoscerate; sn-glycero-3-phosphoglycerol(1-); 1-(sn-glycero-3-O-phosphonato)-1D-myo-inositol; sn-glycero-3-phosphoserine(1-); 2-phenylethanaminium; 3,4-dihydroxyphenylacetaldehyde; L-cysteine zwitterion; guanosine; orotate; 2-(alpha-D-mannosyl)-D-glycerate; L-methionine (R)-S-oxide; 2'-deoxyguanosine 5'-monophosphate(2-); (4-hydroxyphenyl)acetaldehyde; 3-(3-hydroxyphenyl)propanoate; alpha-D-mannose 6-phosphate(2-); Thiosulfate; dinitrogen oxide; Maltotetraose; D-alanyl-D-alanine zwitterion; dTMP(2-); (R)-lipoic acid; pyridoxal; D-glucopyranose 1-phosphate(2-); L-prolinylglycine zwitterion; beta-D-galactose; dUMP(2-); (R)-propane-1,2-diol; superoxide; alpha-D-galactose 1-phosphate(2-); 2'-deoxycytosine 5'-monophosphate(2-); 2',3'-cyclic CMP(1-); 3'-CMP(2-); 7H-purine-2,6,8-triol; shikimate; Coprogen unloaded (no Fe(III)); silver(1+); D-cysteine zwitterion; O-acetyl-L-serine; copper(1+); aerobactinate(3-); dopaminium(1+); D-tartrate(2-); L-galactonate; L-homoserine; (S)-carnitine; L-alanine-D-glutamate-meso-2,6-diaminoheptanedioate-D-alanine; 5-dehydro-D-gluconate; L-alanine-D-glutamate-meso-2,6-diaminoheptanedioate; psicosyllysine(1+); N-Acetyl-D-glucosamine(anhydrous)N-Acetylmuramic acid; propanal; L-alanyl-D-glutamate(1-); S-methyl-5-thio-D-ribofuranose; L-alanyl-L-glutamate(1-); tetracycline zwitterion; minocycline zwitterion; hydroquinone O-beta-D-glucopyranoside; D-xylonate; (2R,4S)-2-methyltetrahydrofuran-2,3,3,4-tetrol; doxorubicin; 3-sulfopropanediol(1-); caesium(1+); Fusidic acid; methylphosphonate(1-); chloramphenicol; novobiocin; 2-deoxy-D-glucopyranose.
Boundary reactions, extracellular space, leaves the system: 6-sulfo-alpha-D-quinovose(1-); N-(4-aminobenzoyl)-L-glutamate; rifampicin; 1-O-methyl-Beta-D-glucuronate; (-)-quinic acid; 3-hydroxypropionate.